bin10.fa_assembly.RAST.mdl (vicru93/Community-scale-metabolic-modelling-in-AD): Transport
Organism: an organism or community that the file does not name
30 reactions and 53 genes.
The model file names no subsystems; reactions are grouped by the subsystem or pathway that their identifiers have in BiGG, VMH, KEGG or MetaCyc, so a group may be only a fragment of its pathway.

1. Lead (Pb+2) ABC transporter
   H2O [cytosol] + ATP [cytosol] + Pb [cytosol] => ADP [cytosol] + Phosphate [cytosol] + H+ [cytosol] + Pb [extracellular space]
   Genes: bin10.fa_assembly.RAST.CDS.1844 and bin10.fa_assembly.RAST.CDS.746 and bin10.fa_assembly.RAST.CDS.1730

2. phosphate ABC transporter permease protein
   PPi [cytosol] + H+ [cytosol] => PPi [extracellular space] + H+ [extracellular space]
   Genes: bin10.fa_assembly.RAST.CDS.842 and bin10.fa_assembly.RAST.CDS.842_mRNA and bin10.fa_assembly.RAST.CDS.843_mRNA and bin10.fa_assembly.RAST.CDS.843

3. Cadmium-translocating P-type ATPase, EC 3.6.3.46, 3.6.3.3
   H2O [cytosol] + ATP [cytosol] + Cd2+ [cytosol] => ADP [cytosol] + Phosphate [cytosol] + H+ [cytosol] + Cd2+ [extracellular space]
   Genes: bin10.fa_assembly.RAST.CDS.1844 and bin10.fa_assembly.RAST.CDS.746 and bin10.fa_assembly.RAST.CDS.1730

4. calcium transport in/out via proton antiporter, EC 2.A.19.-.-
   Ca2+ [cytosol] + H+ [extracellular space] <=> Ca2+ [extracellular space] + H+ [cytosol]
   Genes: bin10.fa_assembly.RAST.CDS.904_mRNA and bin10.fa_assembly.RAST.CDS.904

5. Copper transport via ABC system
   H2O [cytosol] + ATP [cytosol] + Cu2+ [extracellular space] => ADP [cytosol] + Phosphate [cytosol] + Cu2+ [cytosol] + H+ [cytosol]
   Genes: bin10.fa_assembly.RAST.CDS.1844 and bin10.fa_assembly.RAST.CDS.746 and bin10.fa_assembly.RAST.CDS.1730

6. glycerol-3-phosphate transport in via proton symport
   H+ [extracellular space] + Glycerol-3-phosphate [extracellular space] <=> H+ [cytosol] + Glycerol-3-phosphate [cytosol]
   Genes: bin10.fa_assembly.RAST.CDS.232_mRNA and bin10.fa_assembly.RAST.CDS.232

7. chromate transport out via proton antiport, EC 2.A.51.-.-
   H+ [extracellular space] + chromate [cytosol] <=> H+ [cytosol] + chromate [extracellular space]
   Genes: bin10.fa_assembly.RAST.CDS.1475 and bin10.fa_assembly.RAST.CDS.1476_mRNA and bin10.fa_assembly.RAST.CDS.1475_mRNA and bin10.fa_assembly.RAST.CDS.1476

8. oligopeptide-transporting ATPase, EC 3.6.3.23
   H2O [cytosol] + ATP [cytosol] + Cys-Gly [extracellular space] => ADP [cytosol] + Phosphate [cytosol] + H+ [cytosol] + Cys-Gly [cytosol]
   Genes: bin10.fa_assembly.RAST.CDS.2400 and bin10.fa_assembly.RAST.CDS.2402 and bin10.fa_assembly.RAST.CDS.2403

9. phosphate-transporting ATPase, EC 3.6.3.27, 7.3.2.1
   H2O [cytosol] + ATP [cytosol] + Phosphate [extracellular space] => ADP [cytosol] + 2 Phosphate [cytosol] + H+ [cytosol]
   Genes: bin10.fa_assembly.RAST.CDS.949_mRNA and bin10.fa_assembly.RAST.CDS.950_mRNA and bin10.fa_assembly.RAST.CDS.948 and bin10.fa_assembly.RAST.CDS.951 and bin10.fa_assembly.RAST.CDS.950 and bin10.fa_assembly.RAST.CDS.949 and bin10.fa_assembly.RAST.CDS.951_mRNA and bin10.fa_assembly.RAST.CDS.948_mRNA

10. D-xylose transport in via proton symport
   H+ [extracellular space] + Xylose [extracellular space] <=> H+ [cytosol] + Xylose [cytosol]
   Genes: (bin10.fa_assembly.RAST.CDS.1940 and bin10.fa_assembly.RAST.CDS.1485 and bin10.fa_assembly.RAST.CDS.1940_mRNA and bin10.fa_assembly.RAST.CDS.1485_mRNA) or (bin10.fa_assembly.RAST.CDS.154_mRNA and bin10.fa_assembly.RAST.CDS.1073 and bin10.fa_assembly.RAST.CDS.1073_mRNA and bin10.fa_assembly.RAST.CDS.154)

11. D-glucuronate transport via proton symport, reversible, EC 2.A.1.14.-
   H+ [extracellular space] + Glucuronate [extracellular space] <=> H+ [cytosol] + Glucuronate [cytosol]
   Genes: bin10.fa_assembly.RAST.CDS.621_mRNA and bin10.fa_assembly.RAST.CDS.621

12. D-galacturonate transport via proton symport, reversible, EC 2.A.1.14.-
   H+ [extracellular space] + D-Galacturonate [extracellular space] <=> H+ [cytosol] + D-Galacturonate [cytosol]
   Genes: bin10.fa_assembly.RAST.CDS.621_mRNA and bin10.fa_assembly.RAST.CDS.621

13. sulfate transport in via proton symport, EC 2.A.53.-.-
   Sulfate [extracellular space] + H+ [extracellular space] <=> Sulfate [cytosol] + H+ [cytosol]
   Genes: bin10.fa_assembly.RAST.CDS.1308 and bin10.fa_assembly.RAST.CDS.1308_mRNA

14. Vitamin ABC transport
   H2O [cytosol] + ATP [cytosol] + Vitamin B12 [extracellular space] => ADP [cytosol] + Phosphate [cytosol] + H+ [cytosol] + Vitamin B12 [cytosol]
   Genes: bin10.fa_assembly.RAST.CDS.62 and bin10.fa_assembly.RAST.CDS.2096 and bin10.fa_assembly.RAST.CDS.63

15. Uracil permease, EC 2.A.40.-.-
   H+ [extracellular space] + Uracil [extracellular space] <=> H+ [cytosol] + Uracil [cytosol]
   Genes: (bin10.fa_assembly.RAST.CDS.654 and bin10.fa_assembly.RAST.CDS.1361) or (bin10.fa_assembly.RAST.CDS.654 and bin10.fa_assembly.RAST.CDS.1361)

16. TRANS-RXN-213.ce
   Formate [cytosol] + Oxalate [extracellular space] <=> Formate [extracellular space] + Oxalate [cytosol]
   Genes: bin10.fa_assembly.RAST.CDS.2347_mRNA and bin10.fa_assembly.RAST.CDS.2347

17. chloride (Cl-1) transport via diffusion (extracellular to periplasm)
   Cl- [extracellular space] <=> Cl- [cytosol]
   Genes: bin10.fa_assembly.RAST.CDS.1222_mRNA and bin10.fa_assembly.RAST.CDS.1222

18. Zn2+:proton symport
   Zn2+ [extracellular space] + H+ [extracellular space] <=> Zn2+ [cytosol] + H+ [cytosol]
   Genes: bin10.fa_assembly.RAST.CDS.1009 and bin10.fa_assembly.RAST.CDS.1009_mRNA

19. Tetrathionate transport in via proton symport
   H+ [extracellular space] + Tetrathionate [extracellular space] <=> H+ [cytosol] + Tetrathionate [cytosol]

20. TrnRxn_cpd03662
   n-Butanol [cytosol] <=> n-Butanol [extracellular space]

21. D-lactate transport via proton symport (periplasm)
   H+ [extracellular space] + D-Lactate [extracellular space] <=> H+ [cytosol] + D-Lactate [cytosol]

22. AMP transport in/out via proton symport
   AMP [extracellular space] + H+ [extracellular space] => AMP [cytosol] + H+ [cytosol]

23. riboflavin transport in via proton symport
   H+ [extracellular space] + Riboflavin [extracellular space] => H+ [cytosol] + Riboflavin [cytosol]

24. L-tryptophan transport in via proton symport, EC 2.A.3.1.-
   L-Tryptophan [extracellular space] + H+ [extracellular space] => L-Tryptophan [cytosol] + H+ [cytosol]

25. NADH dehydrogenase (ubiquinone-8 & 4 protons), EC 1.6.5.3
   NAD [cytosol] + 4 H+ [extracellular space] + Ubiquinol-8 [cytosol] => NADH [cytosol] + 5 H+ [cytosol] + Ubiquinone-8 [cytosol]

26. ABC-type manganese permease complex, EC 3.6.3.35
   H2O [cytosol] + ATP [cytosol] + Mn2+ [extracellular space] => ADP [cytosol] + Phosphate [cytosol] + Mn2+ [cytosol] + H+ [cytosol]

27. folate transport via proton simport
   H+ [extracellular space] + Folate [extracellular space] => H+ [cytosol] + Folate [cytosol]

28. cytochrome-bd oxidase (2 protons translocated)
   0.5 O2 [cytosol] + 4 H+ [cytosol] + cytochrome-bd-red [cytosol] => H2O [cytosol] + 2 H+ [extracellular space] + cytochrome-bd-ox [cytosol]
   Genes: bin10.fa_assembly.RAST.CDS.1996_mRNA and bin10.fa_assembly.RAST.CDS.1996 and bin10.fa_assembly.RAST.CDS.1997 and bin10.fa_assembly.RAST.CDS.1997_mRNA

29. cytochrome-bd reductase (ubiquinol: 2 protons)
   Ubiquinol-8 [cytosol] + cytochrome-bd-ox [cytosol] => 2 H+ [extracellular space] + Ubiquinone-8 [cytosol] + cytochrome-bd-red [cytosol]
   Genes: bin10.fa_assembly.RAST.CDS.1996_mRNA and bin10.fa_assembly.RAST.CDS.1996 and bin10.fa_assembly.RAST.CDS.1997 and bin10.fa_assembly.RAST.CDS.1997_mRNA

30. cytochrome-bd reductase (menaquinol: 2 protons)
   Menaquinol 8 [cytosol] + cytochrome-bd-ox [cytosol] => 2 H+ [extracellular space] + Menaquinone 8 [cytosol] + cytochrome-bd-red [cytosol]
   Genes: bin10.fa_assembly.RAST.CDS.1996_mRNA and bin10.fa_assembly.RAST.CDS.1996 and bin10.fa_assembly.RAST.CDS.1997 and bin10.fa_assembly.RAST.CDS.1997_mRNA

Genes: bin10.fa_assembly.RAST.CDS.1844, bin10.fa_assembly.RAST.CDS.746, bin10.fa_assembly.RAST.CDS.1730, bin10.fa_assembly.RAST.CDS.842, bin10.fa_assembly.RAST.CDS.842_mRNA, bin10.fa_assembly.RAST.CDS.843_mRNA, bin10.fa_assembly.RAST.CDS.843, bin10.fa_assembly.RAST.CDS.904_mRNA, bin10.fa_assembly.RAST.CDS.904, bin10.fa_assembly.RAST.CDS.232_mRNA, bin10.fa_assembly.RAST.CDS.232, bin10.fa_assembly.RAST.CDS.1475, bin10.fa_assembly.RAST.CDS.1476_mRNA, bin10.fa_assembly.RAST.CDS.1475_mRNA, bin10.fa_assembly.RAST.CDS.1476, bin10.fa_assembly.RAST.CDS.2400, bin10.fa_assembly.RAST.CDS.2402, bin10.fa_assembly.RAST.CDS.2403, bin10.fa_assembly.RAST.CDS.949_mRNA, bin10.fa_assembly.RAST.CDS.950_mRNA, bin10.fa_assembly.RAST.CDS.948, bin10.fa_assembly.RAST.CDS.951, bin10.fa_assembly.RAST.CDS.950, bin10.fa_assembly.RAST.CDS.949, bin10.fa_assembly.RAST.CDS.951_mRNA, bin10.fa_assembly.RAST.CDS.948_mRNA, bin10.fa_assembly.RAST.CDS.1940, bin10.fa_assembly.RAST.CDS.1485, bin10.fa_assembly.RAST.CDS.1940_mRNA, bin10.fa_assembly.RAST.CDS.1485_mRNA, bin10.fa_assembly.RAST.CDS.154_mRNA, bin10.fa_assembly.RAST.CDS.1073, bin10.fa_assembly.RAST.CDS.1073_mRNA, bin10.fa_assembly.RAST.CDS.154, bin10.fa_assembly.RAST.CDS.621_mRNA, bin10.fa_assembly.RAST.CDS.621, bin10.fa_assembly.RAST.CDS.1308, bin10.fa_assembly.RAST.CDS.1308_mRNA, bin10.fa_assembly.RAST.CDS.62, bin10.fa_assembly.RAST.CDS.2096, bin10.fa_assembly.RAST.CDS.63, bin10.fa_assembly.RAST.CDS.654, bin10.fa_assembly.RAST.CDS.1361, bin10.fa_assembly.RAST.CDS.1996_mRNA, bin10.fa_assembly.RAST.CDS.1996, bin10.fa_assembly.RAST.CDS.1997, bin10.fa_assembly.RAST.CDS.1997_mRNA, bin10.fa_assembly.RAST.CDS.2347_mRNA, bin10.fa_assembly.RAST.CDS.2347, bin10.fa_assembly.RAST.CDS.1222_mRNA, bin10.fa_assembly.RAST.CDS.1222, bin10.fa_assembly.RAST.CDS.1009, bin10.fa_assembly.RAST.CDS.1009_mRNA